Reactions with no subsystem in Natrialba magadii (strain ATCC 43099 / DSM 3394 / NCIMB 2190 / MS3) (part 3 of 3)
Subsystem of Path2Models BMID000000140512, a genome-scale metabolic model of Natrialba magadii (strain ATCC 43099 / DSM 3394 / NCIMB 2190 / MS3). It holds 441 reactions and 430 genes.

286. diphosphate phosphohydrolase, EC 3.6.1.1
   H(+) + 2 phosphate <=> diphosphate(3-) + H2O  (intracellular)
   Genes: MetaCyc_GJAP_4139_MONOMER or MetaCyc_GJAP_319_MONOMER
   KEGG R00004

287. MNXR20777_i, EC 6.5.1.4
   diphosphate(3-) + Cyclic-Phosphate-Terminated-RNAs + AMP <=> 3-Prime-Phosphate-Terminated-RNAs + ATP  (intracellular)
   Genes: MetaCyc_GJAP_1309_MONOMER

288. MNXR61828_i, EC 2.5.1.57
   H2O + phosphoenolpyruvate + an N-acyl-D-mannosamine 6-phosphate <=> N-acylneuraminate 9-phosphate + phosphate  (intracellular)
   Genes: MetaCyc_GJAP_156_MONOMER

289. MNXR61920_i, EC 1.1.2.4
   2 H(+) + 2 a reduced c-type cytochrome + pyruvate <=> 2 ferricytochrome c + (R)-lactate  (intracellular)
   Genes: MetaCyc_GJAP_2002_MONOMER or MetaCyc_GJAP_2025_MONOMER or MetaCyc_GJAP_2942_MONOMER

290. MNXR61914_i, EC 1.9.3.1
   2 H2O + 4 ferricytochrome c <=> 4 a reduced c-type cytochrome + dioxygen  (intracellular)
   Genes: MetaCyc_GJAP_3811_MONOMER or MetaCyc_GJAP_3812_MONOMER or MetaCyc_GJAP_3858_MONOMER or MetaCyc_GJAP_3859_MONOMER or MetaCyc_GJAP_269_MONOMER or MetaCyc_GJAP_270_MONOMER

291. superoxide:superoxide oxidoreductase, EC 1.15.1.1
   2 H(+) + 2 superoxide <=> hydrogen peroxide + dioxygen  (intracellular)
   Genes: MetaCyc_GJAP_466_MONOMER
   KEGG R00275

292. chloride:oxygen oxidoreductase, EC 1.13.11.49
   dioxygen + Cl(-) <=> chlorite  (intracellular)
   Genes: MetaCyc_GJAP_1526_MONOMER
   KEGG R05721

293. MNXR22215_i
   2 Fe(2+) + 2 dioxygen <=> 2 Fe(3+) + 2 superoxide  (intracellular)

294. MNXR62621_i
   H(+) + Fe(2+) + hydrogen peroxide <=> Fe(3+) + H2O + hydroxyl  (intracellular)

295. MNXR62372_i
   H(+) + 8-oxo-dGTP <=> dGTP(3-) + hydroxyl  (intracellular)

296. MNXR62371_i
   H(+) + 8-oxo-GTP <=> GTP + hydroxyl  (intracellular)

297. RXN-13990
   L-4-hydroxy-2-keto-glutarate: C5H4O6 <=> glyoxylate + pyruvate  (intracellular)

298. MNXR63001_i
   L-glutamate + N-acetylglutaminylglutamine amide <=> L-glutamine zwitterion + N-acetylglutaminylglutamine  (intracellular)
   Genes: MetaCyc_GJAP_65_MONOMER or MetaCyc_GJAP_2836_MONOMER

299. MNXR36807_i, EC 2.6.1.50
   1-ammonio-1-deoxy-scyllo-inositol + 2-oxoglutaramate <=> L-glutamine zwitterion + 2D-2,3,5/4,6-pentahydroxycyclohexanone  (intracellular)
   Genes: MetaCyc_GJAP_151_MONOMER

300. MNXR22554_i, EC 3.5.3.1
   H(+) + urea + L-canaline <=> L-canavanine + H2O  (intracellular)
   Genes: MetaCyc_GJAP_3925_MONOMER or MetaCyc_GJAP_824_MONOMER or MetaCyc_GJAP_1810_MONOMER

301. MNXR49698_i, EC 2.1.1.-
   S-adenosyl-L-homocysteine + a methylated methyl acceptor <=> S-adenosyl-L-methionine + a demethylated methyl acceptor  (intracellular)

302. MNXR5286_i, EC 2.1.1.107
   H(+) + 2 S-adenosyl-L-homocysteine + precorrin-2(7-) <=> 2 S-adenosyl-L-methionine + uroporphyrinogen III(8-)  (intracellular)
   Genes: MetaCyc_GJAP_3755_MONOMER or MetaCyc_GJAP_3782_MONOMER

303. MNXR61741_i, EC 3.4.11.-, 3.4.11.13, 3.4.11.22, 3.4.11.23
   H2O + protein polypeptide chain <=> an L-amino acid + a peptide  (intracellular)
   Genes: MetaCyc_GJAP_2171_MONOMER

304. MNXR61739_i, EC 3.4.11.1, 3.4.11.14, 3.4.11.16, 3.4.11.9, 3.4.16.5, 3.4.17.1, 3.4.17.18, 3.4.17.19
   H2O + a peptide <=> an L-amino acid + a peptide  (intracellular)
   Genes: MetaCyc_GJAP_2171_MONOMER or MetaCyc_GJAP_1557_MONOMER or MetaCyc_GJAP_1558_MONOMER

305. MNXR61958_i, EC 2.3.2.2
   5-L-glutamyl amino acid + a peptide <=> a (5-L-glutamyl)-L-peptide + an L-amino acid  (intracellular)
   Genes: MetaCyc_GJAP_46_MONOMER or MetaCyc_GJAP_3073_MONOMER

306. MNXR61742_i, EC 3.4.11.15, 3.4.11.20, 3.4.11.21, 3.4.11.3, 3.4.11.6, 3.4.18.1, 3.4.21.-, 3.4.21.1, 3.4.21.10, 3.4.21.100, 3.4.21.102, 3.4.21.103, 3.4.21.106, 3.4.21.107, 3.4.21.108, 3.4.21.109, 3.4.21.112, 3.4.21.117, 3.4.21.118, 3.4.21.12, 3.4.21.19, 3.4.21.2, 3.4.21.20, 3.4.21.25, 3.4.21.26, 3.4.21.3, 3.4.21.34, 3.4.21.35, 3.4.21.36, 3.4.21.37, 3.4.21.39, 3.4.21.4, 3.4.21.48, 3.4.21.49, 3.4.21.50, 3.4.21.53, 3.4.21.57, 3.4.21.59, 3.4.21.61, 3.4.21.62, 3.4.21.63, 3.4.21.64, 3.4.21.65, 3.4.21.66, 3.4.21.67, 3.4.21.70, 3.4.21.71, 3.4.21.76, 3.4.21.78, 3.4.21.79, 3.4.21.80, 3.4.21.81, 3.4.21.82, 3.4.21.90, 3.4.21.91, 3.4.21.92, 3.4.21.93, 3.4.21.94, 3.4.21.96, 3.4.21.97, 3.4.21.99, 3.4.22.1, 3.4.22.10, 3.4.22.15, 3.4.22.16, 3.4.22.2, 3.4.22.25, 3.4.22.27, 3.4.22.3, 3.4.22.30, 3.4.22.31, 3.4.22.32, 3.4.22.33, 3.4.22.34, 3.4.22.35, 3.4.22.37, 3.4.22.38, 3.4.22.39, 3.4.22.41, 3.4.22.42, 3.4.22.43, 3.4.22.44, 3.4.22.46, 3.4.22.47, 3.4.22.48, 3.4.22.50, 3.4.22.51, 3.4.22.52, 3.4.22.6, 3.4.22.67, 3.4.22.7, 3.4.22.8, 3.4.23.1, 3.4.23.12, 3.4.23.16, 3.4.23.18, 3.4.23.19, 3.4.23.2, 3.4.23.20, 3.4.23.21, 3.4.23.22, 3.4.23.23, 3.4.23.24, 3.4.23.25, 3.4.23.26, 3.4.23.28, 3.4.23.29, 3.4.23.3, 3.4.23.30, 3.4.23.31, 3.4.23.32, 3.4.23.34, 3.4.23.40, 3.4.23.41, 3.4.23.42, 3.4.23.44, 3.4.23.47, 3.4.23.49, 3.4.23.5, 3.4.24.1, 3.4.24.11, 3.4.24.12, 3.4.24.15, 3.4.24.17, 3.4.24.18, 3.4.24.20, 3.4.24.21, 3.4.24.22, 3.4.24.23, 3.4.24.24, 3.4.24.25, 3.4.24.26, 3.4.24.27, 3.4.24.28, 3.4.24.29, 3.4.24.30, 3.4.24.31, 3.4.24.33, 3.4.24.34, 3.4.24.35, 3.4.24.36, 3.4.24.37, 3.4.24.38, 3.4.24.39, 3.4.24.40, 3.4.24.41, 3.4.24.42, 3.4.24.43, 3.4.24.44, 3.4.24.45, 3.4.24.46, 3.4.24.47, 3.4.24.48, 3.4.24.49, 3.4.24.50, 3.4.24.51, 3.4.24.52, 3.4.24.53, 3.4.24.54, 3.4.24.6, 3.4.24.60, 3.4.24.61, 3.4.24.62, 3.4.24.63, 3.4.24.65, 3.4.24.66, 3.4.24.67, 3.4.24.69, 3.4.24.72, 3.4.24.73, 3.4.24.74, 3.4.24.78, 3.4.24.81, 3.4.24.83, 3.4.24.85, 3.4.25.1, 5.3.4.1
   protein polypeptide chain <=> a peptide  (intracellular)
   Genes: MetaCyc_GJAP_3029_MONOMER or MetaCyc_GJAP_2865_MONOMER or MetaCyc_GJAP_528_MONOMER or MetaCyc_GJAP_3364_MONOMER or MetaCyc_GJAP_3404_MONOMER

307. MNXR61806_i, EC 3.4.24.32, 3.5.1.28
   H2O + peptidoglycan <=> N-acetylmuramate + a peptide  (intracellular)
   Genes: MetaCyc_GJAP_880_MONOMER

308. MNXR61786_i, EC 3.4.21.89
   H2O + a peptide with a leader sequence <=> a leader sequence + a peptide  (intracellular)
   Genes: MetaCyc_GJAP_1971_MONOMER

309. MNXR61856_i, EC 3.4.19.1
   2 H(+) + an N-acylated amino acid + a peptide <=> an N-acylated peptide + H2O  (intracellular)
   Genes: MetaCyc_GJAP_3207_MONOMER

310. MNXR61752_i, EC 3.4.14.1
   dipeptide <=> a peptide  (intracellular)
   Genes: MetaCyc_GJAP_3207_MONOMER

311. MNXR61754_i, EC 3.4.14.11
   H2O + protein polypeptide chain <=> a peptide + dipeptide  (intracellular)
   Genes: MetaCyc_GJAP_1965_MONOMER

312. MNXR49443_i
   dipeptide <=> a small peptide  (intracellular)
   Genes: MetaCyc_GJAP_3207_MONOMER

313. MNXR61767_i, EC 3.4.19.3, 3.4.19.6
   H2O + a 5-oxoprolyl-peptide <=> a peptide + 5-oxo-L-prolinate  (intracellular)
   Genes: MetaCyc_GJAP_1292_MONOMER

314. MNXR61809_i, EC 3.4.24.57
   H2O + a O-sialoglycoprotein <=> a peptide  (intracellular)
   Genes: MetaCyc_GJAP_1291_MONOMER

315. MNXR22911_i, EC 4.2.1.119
   H2O + a trans-2-enoyl-CoA <=> a (3R)-3-hydroxyacyl-CoA  (intracellular)
   Genes: MetaCyc_GJAP_826_MONOMER or MetaCyc_GJAP_829_MONOMER or MetaCyc_GJAP_1048_MONOMER or MetaCyc_GJAP_2890_MONOMER or MetaCyc_GJAP_2943_MONOMER or MetaCyc_GJAP_3145_MONOMER or MetaCyc_GJAP_3523_MONOMER

316. MNXR22956_i, EC 4.2.1.17
   a cis-2-enoyl-CoA + H2O <=> a (3R)-3-hydroxyacyl-CoA  (intracellular)
   Genes: MetaCyc_GJAP_826_MONOMER or MetaCyc_GJAP_829_MONOMER or MetaCyc_GJAP_1048_MONOMER or MetaCyc_GJAP_2890_MONOMER or MetaCyc_GJAP_2943_MONOMER or MetaCyc_GJAP_3145_MONOMER or MetaCyc_GJAP_3523_MONOMER

317. MNXR57496_i, EC 1.11.1.11
   H(+) + ascorbate + L-dehydroascorbate <=> 2 Ascorbate radical  (intracellular)

318. MNXR56782_i, EC 1.11.1.11
   2 H2O + 2 Ascorbate radical <=> 2 H(+) + 2 ascorbate + hydrogen peroxide  (intracellular)

319. MNXR22154_i, EC 1.11.1.11
   H(+) + 2 ascorbate + hydrogen peroxide <=> ascorbate + 2 H2O + L-dehydroascorbate  (intracellular)

320. MNXR22392_i
   H(+) + H2O + L-dehydroascorbate <=> dehydroascorbate (bicyclic form)  (intracellular)

321. MNXR22391_i
   H(+) + 2,3-diketogulonate <=> dehydroascorbate (bicyclic form)  (intracellular)

322. MNXR22393_i
   3 H(+) + L-threonate + oxalate(2-) <=> hydrogen peroxide + dehydroascorbate (bicyclic form)  (intracellular)

323. MNXR22397_i
   3 H(+) + cyclic-2,3-O-oxalyl-L-threonate <=> dehydroascorbate (bicyclic form)  (intracellular)

324. MNXR23192_i
   H(+) + HSO(3)(-) <=> HSO(3)(-)  (intracellular)

325. citrate hydroxymutase, EC 4.2.1.3
   isocitrate(3-) <=> citrate  (intracellular)
   Genes: NMAG_RS06410 [Nmag_1336] or acnA [Nmag_2989]
   KEGG R01324

326. 3-isopropylmalate dehydratase, EC 4.2.1.33
   (2S)-2-isopropylmalate(2-) <=> (2R,3S)-3-isopropylmalate(2-)  (intracellular)
   Genes: leuC [Nmag_0901] or leuD [Nmag_0900] or MetaCyc_GJAP_916_MONOMER or MetaCyc_GJAP_917_MONOMER
   KEGG R10170

327. MNXR24269_i
   H2O + 2-trans,5-cis-tetradecadienoyl-CoA <=> 3-hydroxy-5-cis-tetradecenoyl-CoA  (intracellular)
   Genes: MetaCyc_GJAP_826_MONOMER or MetaCyc_GJAP_829_MONOMER or MetaCyc_GJAP_1048_MONOMER or MetaCyc_GJAP_2890_MONOMER or MetaCyc_GJAP_2943_MONOMER or MetaCyc_GJAP_3145_MONOMER or MetaCyc_GJAP_3523_MONOMER

328. MNXR62029_i, EC 4.2.1.17
   H2O + methylacrylyl-CoA <=> 3-hydroxy-2-methylpropanoyl-CoA(4-)  (intracellular)
   Genes: MetaCyc_GJAP_826_MONOMER or MetaCyc_GJAP_829_MONOMER or MetaCyc_GJAP_1048_MONOMER or MetaCyc_GJAP_2890_MONOMER or MetaCyc_GJAP_2943_MONOMER or MetaCyc_GJAP_3145_MONOMER or MetaCyc_GJAP_3523_MONOMER

329. MNXR11325_i, EC 2.7.8.26
   H(+) + GMP(3-) + adenosylcobalamin 5'-phosphate <=> adenosylcobinamide-GDP + alpha-ribazole 5'-phosphate(2-)  (intracellular)
   Genes: MetaCyc_GJAP_1005_MONOMER

330. MNXR2316_i, EC 6.3.3.2
   (6R)-5,10-methenyltetrahydrofolate + ADP + phosphate <=> (6S)-5-formyltetrahydrofolate(2-) + ATP  (intracellular)
   Genes: MetaCyc_GJAP_2763_MONOMER

331. MNXR24138_i, EC 4.2.99.18
   a DNA containing a apyrimidinic site <=> a damaged DNA pyrimidine  (intracellular)
   Genes: MetaCyc_GJAP_536_MONOMER or MetaCyc_GJAP_3288_MONOMER

332. MNXR20028_i, EC 4.2.99.18
   a 3'-terminal unsaturated sugar + a 5'-phosphopolynucleotide <=> a DNA containing abasic site  (intracellular)
   Genes: MetaCyc_GJAP_536_MONOMER or MetaCyc_GJAP_3288_MONOMER

333. MNXR30633_i, EC 3.5.1.90
   H2O + adenosylcobinamide <=> 1-amino-propan-2-ol + adenosylcobyrate  (intracellular)
   Genes: MetaCyc_GJAP_1009_MONOMER

334. MNXR19648_i, EC 3.1.21.2
   an AP(apurinic or apyrimidinic) site created by glycosylic bond cleavage <=> AP site removed from DNA  (intracellular)
   Genes: MetaCyc_GJAP_985_MONOMER

335. MNXR24206_i, EC 2.7.7.-
   an insertion sequence element IS30 <=> an insertion sequence IS30 with integrated transposon  (intracellular)
   Genes: MetaCyc_GJAP_873_MONOMER or MetaCyc_GJAP_2125_MONOMER

336. MNXR9339_i, EC 3.1.3.73
   H2O + adenosylcobalamin 5'-phosphate <=> adenosylcobalamin + phosphate  (intracellular)

337. MNXR63873_i, EC 2.7.7.-
   single-stranded DNA <=> a short RNA Segment  (intracellular)
   Genes: MetaCyc_GJAP_418_MONOMER or MetaCyc_GJAP_2067_MONOMER

338. MNXR20621_i, EC 1.11.1.7
   2 H2O + 2 a phenoxyl radical of a phenolic donor <=> a phenolic donor + hydrogen peroxide  (intracellular)
   Genes: MetaCyc_GJAP_2573_MONOMER

339. MNXR21219_i, EC 1.11.2.-
   H2O + phenoxy radical VI <=> phenoxy radical VIII + hydrogen peroxide  (intracellular)
   Genes: MetaCyc_GJAP_2573_MONOMER

340. MNXR21218_i, EC 1.11.2.-
   H2O + phenoxy radical VI <=> 2 H(+) + phenoxy radical VII + hydrogen peroxide  (intracellular)
   Genes: MetaCyc_GJAP_2573_MONOMER

341. MNXR24137_i, EC 3.2.2.27
   uracil + an AP(apurinic or apyrimidinic) site created by glycosylic bond cleavage <=> a DNA with uracil  (intracellular)
   Genes: MetaCyc_GJAP_1773_MONOMER or MetaCyc_GJAP_3395_MONOMER

342. MNXR24228_i, EC 3.5.1.28
   GlcNAc-1,6-anhMurNAc-L-Ala-γ-D-Glu-DAP-D-Ala + H2O <=> N-acetyl-β-D-glucosamine(anhydrous)-N-acetylmuramate + L-alanyl-gamma-D-glutamyl-meso-diaminopimelate-D-alanine  (intracellular)
   Genes: MetaCyc_GJAP_880_MONOMER

343. MNXR37344_i, EC 3.1.3.25
   H2O + myo-inositol monophosphate <=> myo-inositol + phosphate  (intracellular)
   Genes: MetaCyc_GJAP_3883_MONOMER or MetaCyc_GJAP_2351_MONOMER or MetaCyc_GJAP_701_MONOMER

344. MNXR58022_i, EC 3.1.3.25
   H2O + 1D-myo-inositol 6-phosphate(2-) <=> myo-inositol + phosphate  (intracellular)
   Genes: MetaCyc_GJAP_3883_MONOMER or MetaCyc_GJAP_2351_MONOMER

345. MNXR62244_i, EC 3.1.3.25
   myo-inositol + phosphate <=> 1D-myo-inositol (5)-monophosphate + H2O  (intracellular)
   Genes: MetaCyc_GJAP_3883_MONOMER or MetaCyc_GJAP_2351_MONOMER

346. MNXR63326_i
   H2O + 1D-myo-inositol (2) monophosphate <=> myo-inositol + phosphate  (intracellular)

347. RXN-14029
   a purine 2'-deoxyribonucleoside: + phosphate <=> purine nucleobase + 2-deoxy-alpha-D-ribose 1-phosphate(2-)  (intracellular)
   Genes: MetaCyc_GJAP_3009_MONOMER

348. MNXR37237_i, EC 2.4.2.1
   purine ribonucleoside + phosphate <=> alpha-D-ribose 1-phosphate(2-) + purine nucleobase  (intracellular)
   Genes: MetaCyc_GJAP_3009_MONOMER

349. MNXR37677_i, EC 2.4.2.1
   purine ribonucleoside + arsenate(2-) <=> ribose-1-arsenate + purine nucleobase  (intracellular)
   Genes: MetaCyc_GJAP_3009_MONOMER

350. MNXR61838_i, EC 5.99.1.3
   ATP + double-stranded DNA <=> a negatively supercoiled DNA + ADP + phosphate  (intracellular)
   Genes: MetaCyc_GJAP_312_MONOMER or MetaCyc_GJAP_313_MONOMER or MetaCyc_GJAP_652_MONOMER or MetaCyc_GJAP_653_MONOMER

351. MNXR20040_i, EC 5.99.1.2
   a negatively supercoiled DNA <=> a relaxed DNA  (intracellular)
   Genes: MetaCyc_GJAP_2500_MONOMER

352. MNXR21667_i, EC 2.4.2.1
   5'-chloro-5'-deoxyadenosine + phosphate <=> 5-chloro-5-deoxyribose 1-phosphate + adenine  (intracellular)
   Genes: MetaCyc_GJAP_3009_MONOMER

353. MNXR21687_i, EC 2.4.2.1
   5'-deoxy-5'-fluoroadenosine + phosphate <=> 5-fluoro-5-deoxy-D-ribose-1-phosphate + adenine  (intracellular)
   Genes: MetaCyc_GJAP_3009_MONOMER

354. MNXR61929_i, EC 4.1.99.3
   cyclobutadipyrimidine <=> DNA-Adjacent-Pyrimidines  (intracellular)
   Genes: MetaCyc_GJAP_588_MONOMER

355. MNXR22117_i, EC 3.2.1.23
   H2O + XLXG xyloglucan oligosaccharide <=> beta-D-galactose + XXXG xyloglucan oligosaccharide  (intracellular)
   Genes: MetaCyc_GJAP_2489_MONOMER

356. MNXR22118_i, EC 3.2.1.23
   2 H2O + XLLG xyloglucan oligosaccharide <=> 2 beta-D-galactose + XXXG xyloglucan oligosaccharide  (intracellular)
   Genes: MetaCyc_GJAP_2489_MONOMER

357. MNXR61892_i, EC 3.2.1.108, 3.2.1.23
   H2O + alpha-lactose <=> beta-D-glucose + beta-D-galactose  (intracellular)
   Genes: MetaCyc_GJAP_2489_MONOMER

358. 3-Ketolactose galactohydrolase, EC 3.2.1.23
   H2O + 3'-ketolactose <=> beta-D-glucose + 3-keto-beta-D-galactose  (intracellular)
   Genes: MetaCyc_GJAP_2489_MONOMER
   KEGG R04783, R06144

359. MNXR23576_i, EC 3.2.1.3
   H2O + a debranched limit dextrin <=> beta-D-glucose  (intracellular)
   Genes: MetaCyc_GJAP_1166_MONOMER

360. MNXR19760_i, EC 3.2.1.3
   H2O + glycogen <=> beta-D-glucose + glycogen  (intracellular)
   Genes: MetaCyc_GJAP_1166_MONOMER

361. MNXR63227_i, EC 3.2.1.68
   H2O + glycogen <=> linear maltodextrin  (intracellular)

362. MNXR62565_i, EC 3.2.1.-
   starch + H2O <=> D-glucopyranose + linear maltodextrin + beta-maltose  (intracellular)
   Genes: MetaCyc_GJAP_1171_MONOMER

363. MNXR61690_i, EC 3.2.1.141
   alpha,alpha-trehalose + linear maltodextrin <=> a maltooligosyl-trehalose  (intracellular)
   Genes: MetaCyc_GJAP_1171_MONOMER

364. MNXR61837_i, EC 5.4.99.15
   linear maltodextrin <=> a maltooligosyl-trehalose  (intracellular)

365. MNXR62566_i, EC 2.4.1.25
   linear maltodextrin + alpha-D-glucose <=> linear maltodextrin + beta-maltose  (intracellular)

366. 1,4-alpha-D-Glucan:orthophosphate alpha-D-glucosyltransferase, EC 2.4.1.1
   linear maltodextrin + phosphate <=> linear maltodextrin + alpha-D-glucose 1-phosphate(2-)  (intracellular)
   KEGG R01821, R06050

367. MNXR37313_i
   beta-D-glucose 1-phosphate(2-) <=> alpha-D-glucose 1-phosphate(2-)  (intracellular)

368. MNXR61672_i, EC 3.2.1.1
   starch + H2O <=> glucose + beta-maltose  (intracellular)
   Genes: MetaCyc_GJAP_1171_MONOMER

369. MNXR61962_i, EC 5.3.1.5
   D-glucopyranose <=> keto-D-fructose  (intracellular)
   Genes: MetaCyc_GJAP_8_MONOMER or MetaCyc_GJAP_794_MONOMER or MetaCyc_GJAP_796_MONOMER

370. MNXR22116_i, EC 3.2.1.23
   H2O + XXLG xyloglucan oligosaccharide <=> beta-D-galactose + XXXG xyloglucan oligosaccharide  (intracellular)
   Genes: MetaCyc_GJAP_2489_MONOMER

371. MNXR61701_i, EC 3.2.1.23
   H2O + a beta-D-galactoside <=> beta-D-galactose + a non galactosylated galactose acceptor  (intracellular)
   Genes: MetaCyc_GJAP_2489_MONOMER

372. MNXR5507_i, EC 3.2.2.-
   H2O + cytidine <=> aldehydo-D-ribose + cytosine  (intracellular)

373. MNXR24255_i
   beta-D-ribose <=> aldehydo-D-ribose  (intracellular)

374. MNXR20475_i, EC 2.7.1.95
   H(+) + a kanamycin-3-phosphate + ADP <=> kanamycins + ATP  (intracellular)
   Genes: MetaCyc_GJAP_523_MONOMER or MetaCyc_GJAP_1052_MONOMER or MetaCyc_GJAP_1520_MONOMER or MetaCyc_GJAP_1880_MONOMER

375. MNXR19655_i, EC 3.1.22.4
   DNA combined with exogenous DNA to form a recombinational junction <=> resolution of recombinational junction formation of two intact strands  (intracellular)
   Genes: MetaCyc_GJAP_1872_MONOMER

376. MNXR62091_i
   2 H(+) + (E)-cinnamoyl-CoA(4-) <=> 3-phenylpropionyl-CoA  (intracellular)

377. MNXR49336_i, EC 5.2.1.8
   peptidylproline (ω = 180) <=> peptidylproline (ω = 0)  (intracellular)
   Genes: MetaCyc_GJAP_3516_MONOMER or MetaCyc_GJAP_2958_MONOMER

378. MNXR32942_i, EC 5.3.1.5
   aldehydo-D-xylose <=> D-xylulose  (intracellular)
   Genes: MetaCyc_GJAP_8_MONOMER or MetaCyc_GJAP_794_MONOMER or MetaCyc_GJAP_796_MONOMER

379. MNXR22021_i, EC 3.1.1.1
   H2O + salicyl-6-hydroxy-2-cyclohexene-on-oyl <=> H(+) + salicyl alcohol + 6-hydroxy-2-cyclohexen-one-carboxylate  (intracellular)
   Genes: MetaCyc_GJAP_1799_MONOMER

380. MNXR22022_i, EC 3.1.1.1
   H2O + benzyl-6-hydroxy-2-cyclohexene-on-oyl <=> H(+) + benzyl alcohol + 6-hydroxy-2-cyclohexen-one-carboxylate  (intracellular)
   Genes: MetaCyc_GJAP_1799_MONOMER

381. MNXR22237_i, EC 3.1.1.1
   H2O + an all-trans-retinyl ester <=> oleate + all-trans-retinol  (intracellular)
   Genes: MetaCyc_GJAP_1799_MONOMER

382. MNXR63987_i, EC 1.17.4.-
   H2O + dADP + an oxidized NrdH glutaredoxin-like protein <=> ADP + a reduced NrdH glutaredoxin-like protein  (intracellular)

383. MNXR24365_i
   H2O + dATP + an oxidized flavodoxin <=> ATP + a reduced flavodoxin  (intracellular)

384. MNXR63854_i, EC 2.4.2.29
   7-ammoniomethyl-7-deazaguanine + a guanine34 in tRNA <=> a 7-aminomethyl-7-deazaguanosine34 in tRNA + guanine  (intracellular)
   Genes: MetaCyc_GJAP_2725_MONOMER or MetaCyc_GJAP_2718_MONOMER

385. MNXR62085_i, EC 2.4.2.29
   H(+) + queuine + a guanine34 in tRNA <=> guanine + queuosine at position 34 of a tRNA  (intracellular)
   Genes: MetaCyc_GJAP_2718_MONOMER

386. MNXR62032_i, EC 5.1.99.1
   (S)-methylmalonyl-CoA <=> (R)-methylmalonyl-CoA  (intracellular)
   Genes: MetaCyc_GJAP_568_MONOMER

387. MNXR49662_i, EC 3.2.1.4
   cellodextrin <=> cellulose + H2O  (intracellular)
   Genes: MetaCyc_GJAP_2517_MONOMER

388. MNXR62606_i, EC 3.1.1.29
   H2O + Asn-tRNA(Asn) <=> 2 H(+) + L-asparagine zwitterion + tRNA(Asn)  (intracellular)
   Genes: MetaCyc_GJAP_2449_MONOMER

389. aryl-sulfate sulfohydrolase, EC 3.1.6.1
   H(+) + phenol + sulfate <=> aryl sulfate + H2O  (intracellular)
   Genes: MetaCyc_GJAP_3881_MONOMER or MetaCyc_GJAP_1371_MONOMER or MetaCyc_GJAP_1373_MONOMER or MetaCyc_GJAP_1549_MONOMER
   KEGG R01243

390. MNXR61873_i, EC 3.1.1.29
   H2O + N-substituted aminoacyl-tRNA <=> an N-substituted amino acid + polynucleotide  (intracellular)
   Genes: MetaCyc_GJAP_2449_MONOMER

391. MNXR22733_i, EC 3.5.4.9
   5,10-methenyl-tetrahydropteroyl-[γ-Glu](n) + H2O <=> an N10-formyl-tetrahydrofolate  (intracellular)
   Genes: MetaCyc_GJAP_2338_MONOMER

392. MNXR21891_i, EC 3.1.4.-
   H2O + ADP ribose 1'',2''-cyclic phosphate <=> H(+) + ADP-D-ribose 1''-phosphate(4-)  (intracellular)

393. MNXR9408_i, EC 3.1.3.84
   H2O + ADP-D-ribose 1''-phosphate(4-) <=> ADP-D-ribose + phosphate  (intracellular)

394. MNXR62348_i, EC 3.4.16.4
   a peptidoglycan dimer (meso-diaminopimelate containing) + 2 H2O <=> a peptidoglycan with D,D cross-links (meso-diaminopimelate containing) + 2 D-alanine zwitterion + Undecaprenyl diphosphate  (intracellular)
   Genes: MetaCyc_GJAP_3707_MONOMER or MetaCyc_GJAP_2012_MONOMER

395. MNXR62278_i, EC 3.4.16.4
   H(+) + a peptidoglycan with D,D cross-link (S. aureus) + 4 D-alanine zwitterion + Undecaprenyl diphosphate <=> 2 a peptidoglycan dimer (S. aureus) + 3 H2O  (intracellular)
   Genes: MetaCyc_GJAP_3707_MONOMER or MetaCyc_GJAP_2012_MONOMER

396. MNXR19851_i, EC 3.4.16.4
   D-alanine zwitterion + a N-acetylglucosamine--N-acetylmuramyl-(tetrapeptide) pyrophosphoryl-undecaprenol <=> a lipid II + H2O  (intracellular)
   Genes: MetaCyc_GJAP_3707_MONOMER or MetaCyc_GJAP_2012_MONOMER

397. MNXR62358_i, EC 3.4.16.4
   H(+) + a peptidoglycan with D,D cross-link (E. faecium) + 4 D-alanine zwitterion + Undecaprenyl diphosphate <=> 2 a peptidoglycan dimer (E. faeciums) + 3 H2O  (intracellular)
   Genes: MetaCyc_GJAP_3707_MONOMER or MetaCyc_GJAP_2012_MONOMER

398. MNXR62102_i, EC 2.5.1.17
   ATP + cob(I)yrinate a,c-diamide <=> adenosylcob(III)yrinate a,c-diamide + triphosphate(4-)  (intracellular)
   Genes: MetaCyc_GJAP_400_MONOMER or MetaCyc_GJAP_3120_MONOMER

399. MNXR19579_i, EC 2.7.13.3
   H(+) + a protein N-phospho-L-histidine + ADP <=> ATP + a [protein]-L-histidine  (intracellular)
   Genes: MetaCyc_GJAP_4175_MONOMER or MetaCyc_GJAP_1146_MONOMER or MetaCyc_GJAP_1314_MONOMER

400. MNXR20792_i
   (S)-4,5-dihydroxypentane-2,3-dione <=> (2S,4S)-2-methyl-2,4-dihydroxydihydrofuran-3-one  (intracellular)

401. MNXR20794_i
   H2O + (2S,4S)-2-methyl-2,4-dihydroxydihydrofuran-3-one <=> (2S,4S)-2-methyl-2,3,3,4-tetrahydroxytetrahydrofuran  (intracellular)

402. MNXR62124_i
   (S)-4,5-dihydroxypentane-2,3-dione <=> (2R,4S)-2-methyl-2,4-dihydroxydihydrofuran-3-one  (intracellular)

403. MNXR62125_i
   H2O + (2R,4S)-2-methyl-2,4-dihydroxydihydrofuran-3-one <=> (2R,4S)-2-methyltetrahydrofuran-2,3,3,4-tetrol  (intracellular)

404. MNXR24435_i, EC 3.1.3.12
   trehalose-cis-keto-mono-mycolate + phosphate <=> 6-O-cis-keto-mycolyl-trehalose-6-phosphate + H2O  (intracellular)
   Genes: MetaCyc_GJAP_3109_MONOMER

405. MNXR24432_i, EC 3.1.3.12
   alpha,alpha'-trehalose 6-mycolate + phosphate <=> 6-O-mycolyl-trehalose-6-phosphate + H2O  (intracellular)
   Genes: MetaCyc_GJAP_3109_MONOMER

406. MNXR24436_i, EC 3.1.3.12
   trehalose-trans-keto-mono-mycolate + phosphate <=> 6-O-trans-keto-mycolyl-trehalose-6-phosphate + H2O  (intracellular)
   Genes: MetaCyc_GJAP_3109_MONOMER

407. MNXR24433_i, EC 3.1.3.12
   trehalose-cis-methoxy-mono-mycolate + phosphate <=> 6-O-cis-methoxy-mycolyl-trehalose-6-phosphate + H2O  (intracellular)
   Genes: MetaCyc_GJAP_3109_MONOMER

408. MNXR56429_i, EC 3.1.3.3
   H(+) + serine zwitterion + phosphate <=> H(+) + O-phosphonatooxyserine(2-) + H2O  (intracellular)
   Genes: MetaCyc_GJAP_1913_MONOMER

409. MNXR24434_i, EC 3.1.3.12
   trehalose-trans-methoxy-mono-mycolate + phosphate <=> 6-O-trans-methoxy-mycolyl-trehalose-6-phosphate + H2O  (intracellular)
   Genes: MetaCyc_GJAP_3109_MONOMER

410. MNXR22398_i
   2,3-diketogulonate <=> 2-carboxy-L-xylonolactone  (intracellular)

411. MNXR22399_i
   H2O + 2-carboxy-L-xylonolactone <=> H(+) + 2-carboxy-L-threo-pentonate  (intracellular)

412. MNXR22400_i
   cyclic- 3,4-O-oxalyl-L-threonate <=> cyclic-2,3-O-oxalyl-L-threonate  (intracellular)

413. MNXR37718_i, EC 4.2.1.96
   4a-hydroxytetrahydrobiopterin <=> H2O + 7,8-dihydrobiopterin  (intracellular)
   Genes: MetaCyc_GJAP_1236_MONOMER

414. MNXR22480_i, EC 3.2.1.1
   H2O + a long-linear glucan <=> a short glucan  (intracellular)
   Genes: MetaCyc_GJAP_1171_MONOMER

415. MNXR22478_i, EC 3.2.1.1
   starch + H2O <=> a large-branched glucan  (intracellular)
   Genes: MetaCyc_GJAP_1171_MONOMER

416. MNXR20312_i
   a protein with oxidized disulfide bonds <=> a protein with reduced sulfide groups  (intracellular)
   Genes: MetaCyc_GJAP_3771_MONOMER

417. beta-Lactamhydrolase, EC 3.5.2.6
   beta-lactam + H2O <=> a substituted β-amino acid  (intracellular)
   Genes: MetaCyc_GJAP_4200_MONOMER or MetaCyc_GJAP_3713_MONOMER or MetaCyc_GJAP_452_MONOMER or MetaCyc_GJAP_473_MONOMER or MetaCyc_GJAP_874_MONOMER or MetaCyc_GJAP_1118_MONOMER or MetaCyc_GJAP_1461_MONOMER or MetaCyc_GJAP_2216_MONOMER or MetaCyc_GJAP_2498_MONOMER or MetaCyc_GJAP_2619_MONOMER or MetaCyc_GJAP_2644_MONOMER or MetaCyc_GJAP_2876_MONOMER or MetaCyc_GJAP_3459_MONOMER or MetaCyc_GJAP_3643_MONOMER
   KEGG R03743

418. MNXR20547_i, EC 1.5.99.11
   5-methyl-5,6,7,8-tetrahydromethanopterin + an oxidized factor F420 <=> a reduced cofactor F420 + 5,10-methylenetetrahydromethanopterin(3-)  (intracellular)
   Genes: MetaCyc_GJAP_1073_MONOMER or MetaCyc_GJAP_1602_MONOMER

419. MNXR19297_i, EC 1.5.99.9
   H(+) + an oxidized factor F420 + 5,10-methylenetetrahydromethanopterin(3-) <=> a reduced cofactor F420 + 5,10-(methanylylidene)tetrahydromethanopterin(2-)  (intracellular)

420. MNXR63914_i, EC 3.2.1.-
   alpha-lactose <=> beta-(1->6)-galactobiose  (intracellular)
   Genes: MetaCyc_GJAP_2489_MONOMER

421. MNXR9190_i, EC 5.4.99.25
   a tRNA pseudouridine55 <=> a tRNA uridine55  (intracellular)
   Genes: MetaCyc_GJAP_2445_MONOMER

422. MNXR9191_i, EC 5.4.99.26
   a tRNA pseudouridine65 <=> a tRNA uridine65  (intracellular)
   Genes: MetaCyc_GJAP_2445_MONOMER

423. MNXR9192_i, EC 5.4.99.27
   a tRNA pseudouridine13 <=> a tRNA uridine13  (intracellular)
   Genes: MetaCyc_GJAP_2445_MONOMER

424. MNXR48354_i, EC 5.4.99.12
   a tRNA pseudouridine38-40 <=> a tRNA uridine38-40  (intracellular)
   Genes: MetaCyc_GJAP_2445_MONOMER

425. MNXR9193_i, EC 5.4.99.28
   a tRNA pseudouridine32 <=> a tRNA uridine32  (intracellular)
   Genes: MetaCyc_GJAP_2445_MONOMER

426. MNXR63871_i
   ADP + single-stranded DNA + phosphate <=> a supercoiled duplex DNA + ATP  (intracellular)
   Genes: MetaCyc_GJAP_394_MONOMER or MetaCyc_GJAP_1076_MONOMER or MetaCyc_GJAP_1416_MONOMER or MetaCyc_GJAP_1945_MONOMER or MetaCyc_GJAP_2008_MONOMER or MetaCyc_GJAP_2060_MONOMER or MetaCyc_GJAP_2267_MONOMER or MetaCyc_GJAP_2438_MONOMER

427. MNXR24324_i, EC 3.1.13.1
   AMP + RNase II substrate with no poly-A tail <=> RNase II poly-A substrate mRNA  (intracellular)
   Genes: MetaCyc_GJAP_1897_MONOMER or MetaCyc_GJAP_1313_MONOMER

428. MNXR61477_i, EC 3.8.1.10, 3.8.1.2
   H2O + an (S)-2-haloacid <=> (R)-2-hydroxyacid + halide  (intracellular)
   Genes: MetaCyc_GJAP_720_MONOMER or MetaCyc_GJAP_1003_MONOMER or MetaCyc_GJAP_1234_MONOMER or MetaCyc_GJAP_2845_MONOMER or MetaCyc_GJAP_2854_MONOMER

429. MNXR61974_i, EC 2.5.1.18
   H(+) + 2,4-dinitrophenyl-S-glutathione + Cl(-) <=> 1-chloro-2,4-dinitrobenzene + glutathione  (intracellular)
   Genes: MetaCyc_GJAP_1188_MONOMER

430. MNXR23659_i, EC 2.3.2.2
   hypoglycin A + glutathione <=> hypoglycin B + L-cysteinylglycine  (intracellular)
   Genes: MetaCyc_GJAP_46_MONOMER or MetaCyc_GJAP_3073_MONOMER

431. MNXR63158_i, EC 2.5.1.18
   glutathione + 4-hydroxynon-2-enal <=> 4-hydroxy-2-nonenal-glutathione conjugate  (intracellular)
   Genes: MetaCyc_GJAP_1188_MONOMER

432. MNXR20437_i, EC 2.5.1.18
   glutathione + RX <=> HX + a glutathione-toxin conjugate  (intracellular)
   Genes: MetaCyc_GJAP_1188_MONOMER

433. MNXR63951_i, EC 4.2.1.17
   H2O + 2,3-dehydroadipyl-CoA <=> 3-hydroxyadipyl-CoA  (intracellular)
   Genes: MetaCyc_GJAP_826_MONOMER or MetaCyc_GJAP_829_MONOMER or MetaCyc_GJAP_1048_MONOMER or MetaCyc_GJAP_2890_MONOMER or MetaCyc_GJAP_2943_MONOMER or MetaCyc_GJAP_3145_MONOMER or MetaCyc_GJAP_3523_MONOMER

434. BIOMASS_REACTION
   glycine + L-tyrosine zwitterion + L-aspartate(1-) + L-lysinium(1+) + L-threonine zwitterion + L-isoleucine zwitterion + L-leucine zwitterion + L-valine zwitterion + L-argininium(1+) + L-asparagine zwitterion + glutamate(1-) + L-glutamine zwitterion + L-proline + L-histidine zwitterion + L-alanine zwitterion + L-serine + L-cysteine zwitterion + L-methionine zwitterion + L-phenylalanine + L-tryptophan zwitterion + AMP + GMP(3-) + CMP + UMP(2-) + dAMP + dGMP(2-) + dCMP(2-) + dTMP + glycogen + ATP => ADP + phosphate + biomass  (biomass)

435. MNXR20651_i, EC 2.7.4.1
   ATP + long chain polyphosphate <=> long chain polyphosphate + ADP  (intracellular)
   Genes: MetaCyc_GJAP_2090_MONOMER

436. MNXR63593_i, EC 1.11.1.7
   hydrogen peroxide + 2 Betanidin <=> betanidin quinone + 2 H2O + Betanidin  (intracellular)
   Genes: MetaCyc_GJAP_2573_MONOMER

437. MNXR61766_i, EC 3.4.19.5
   H2O + protein polypeptide chain <=> aspartate(1-) + protein polypeptide chain  (intracellular)
   Genes: MetaCyc_GJAP_2988_MONOMER

438. ATP:protein phosphotransferase, EC 2.7.1.13, 2.7.11.1, 2.7.11.10, 2.7.11.11, 2.7.11.12, 2.7.11.13, 2.7.11.17, 2.7.11.21, 2.7.11.22, 2.7.11.24, 2.7.11.25, 2.7.11.30, 2.7.11.8, 2.7.11.9, 2.7.12.1, 2.7.12.2
   ATP + protein polypeptide chain <=> a phosphoprotein + ADP  (intracellular)
   Genes: MetaCyc_GJAP_3420_MONOMER or MetaCyc_GJAP_3421_MONOMER or MetaCyc_GJAP_1315_MONOMER
   KEGG R00162

439. MNXR62052_i, EC 2.4.2.6
   a 2-deoxy-D-ribosyl-base + nucleobase <=> a 2-deoxy-D-ribosyl-base + nucleobase  (intracellular)
   Genes: MetaCyc_GJAP_555_MONOMER

440. MNXR61734_i, EC 3.2.1.1, 3.2.1.98
   H2O + alpha-D-glucose <=> alpha-maltohexaose + alpha-D-glucose  (intracellular)
   Genes: MetaCyc_GJAP_1171_MONOMER

441. MNXR61869_i, EC 3.2.1.1
   H2O + alpha-D-glucose <=> alpha-maltopentaose + alpha-D-glucose  (intracellular)
   Genes: MetaCyc_GJAP_1171_MONOMER